Organism: Bos taurus
Category: Metabolic

## Description
A triglyceride (TG, triacylglycerol, TAG, or triacylglyceride) is an ester derived from glycerol and three fatty acids. Triglycerides are the main constituents of body fat in humans and other animals, as well as vegetable fat. They are also present in the blood to enable the bidirectional transference of adipose fat and blood glucose from the liver, and are a major component of human skin oils (Wikipedia). De novo biosynthesis of triglycerides is also known as the phosphatidic acid pathway, and it is mainly associated with the liver and adipose tissue. All membrane-localized enzymes are coloured dark green in the image. First, dihydroxyacetone phosphate (or glycerone phosphate) from glycolysis is used by the cytosolic enzyme glycerol-3-phosphate dehydrogenase [NAD(+)] to synthesize sn-glycerol 3-phosphate. Second, the mitochondrial outer membrane enzyme glycerol-3-phosphate acyltransferase esterifies an acyl-group to the sn-1 position of sn-glycerol 3-phosphate to form 1-acyl-sn-glycerol 3-phosphate (lysophosphatidic acid or LPA). The next three steps are localized to the endoplasmic reticulum membrane. The enzyme 1-acyl-sn-glycerol-3-phosphate acyltransferase converts LPA into phosphatidic acid (1,2-diacyl-sn-glycerol 3-phosphate) by esterifying an acyl-group to the sn-2 position of the glycerol backbone. Next, magnesium-dependent phosphatidate phosphatase catalyzes the conversion of phosphatidic acid into diacylglycerol. Last, the enzyme diacylglycerol O-acyltransferase synthesizes triacylglycerol from diacylglycerol and a fatty acyl-CoA.

## Steps
1. NADH + Dihydroxyacetone phosphate + Hydrogen Ion => NAD + Glycerol 3-phosphate; catalyst: Glycerol-3-phosphate dehydrogenase [NAD(+)], cytoplasmic (GPD1)
2. Stearoyl-CoA + Glycerol 3-phosphate => Coenzyme A + LPA(18:0/0:0); catalyst: Dihydroxyacetone phosphate acyltransferase (GNPAT)
3. Transport: LPA(18:0/0:0) [Mitochondrial Outer Membrane] => LPA(18:0/0:0) [Endoplasmic Reticulum Membrane]
4. LPA(18:0/0:0) + cis-Vaccenoyl-CoA => Coenzyme A + PA(18:0/18:1(11Z)); catalyst: 1-acyl-sn-glycerol-3-phosphate acyltransferase alpha (AGPAT1)
5. Water + PA(18:0/18:1(11Z)) => DG(18:0/18:1(11Z)/0:0) + Phosphate; catalyst: Lipin 1 (LPIN1)
6. DG(18:0/18:1(11Z)/0:0) + Eicosadienoyl-CoA => Coenzyme A + TG(18:0/18:1(11Z)/20:2(11Z,14Z)); catalyst: Diacylglycerol O-acyltransferase 1 (DGAT1)

## Linked pathways
Glycolysis via Dihydroxyacetone phosphate

## Proteins
Glycerol-3-phosphate dehydrogenase [NAD(+)], cytoplasmic (GPD1, Q5EA88); Dihydroxyacetone phosphate acyltransferase (GNPAT, A4IF87); Lipin 1 (LPIN1, E1BPE8); Diacylglycerol O-acyltransferase 1 (DGAT1, Q8MK44); 1-acyl-sn-glycerol-3-phosphate acyltransferase alpha (AGPAT1, Q95JH2)

## Metabolites
Coenzyme A; DG(18:0/18:1(11Z)/0:0); Dihydroxyacetone phosphate; Eicosadienoyl-CoA; Glycerol 3-phosphate; Hydrogen Ion; LPA(18:0/0:0); NAD; NADH; PA(18:0/18:1(11Z)); Phosphate; Stearoyl-CoA; TG(18:0/18:1(11Z)/20:2(11Z,14Z)); Water; cis-Vaccenoyl-CoA

Pathway: De Novo Triacylglycerol Biosynthesis TG(18:0/18:1(11Z)/20:2(11Z,14Z)) (SMP0074579, PW075595)